N-Glycan biosynthesis in Desulfomicrobium baculatum (strain DSM 4028 / VKM B-1378)
Subsystem of Path2Models BMID000000140392, a genome-scale metabolic model of Desulfomicrobium baculatum (strain DSM 4028 / VKM B-1378). It holds 1 reaction and 1 gene.
The model assigns no subsystems; reactions are grouped by the KEGG pathway of their KEGG reaction, so a group may be only a fragment of its pathway. Arrows are two-way because the pipeline did not curate directions.

1. R05976_c (MNXR36248_i), EC 2.4.99.18
   Dolichyl diphosphate + MNXM9288 <-> Protein asparagine + MNXM9308  (intracellular)
   Genes: Dbac_3265